iFF708 (Sophlechim/Modelagem-in-silico-de-plataformas-microbianas-em-escala-gen-mica): Thiamine (vitamin B1) metabolism
Organism: Saccharomyces cerevisiae S288C
16 reactions and 5 genes.

- 5-amino-1-(5-phospho-D-ribosyl)imidazole_C8H14N3O7P -> 4-amino-5-hydroxymethyl-2-methylpyrimidine_C6H9N3O in the cytosol. ThiC protein, no gene assigned.
- 4-amino-5-hydroxymethyl-2-methylpyrimidine_C6H9N3O + ATP_C10H16N5O13P3 -> 4-amino-2-methyl-5-phosphomethylpyrimidine_C6H10N3O4P + ADP_C10H15N5O10P2 in the cytosol. Phosphomethylpyrimidine kinase THI20 (EC 2.7.4.7), encoded by THI20 [YOL055C].
- 4-amino-2-methyl-5-phosphomethylpyrimidine_C6H10N3O4P + ATP_C10H16N5O13P3 -> 4-amino-2-methyl-5-diphosphomethylpyrimidine_C6H11N3O7P2 + ADP_C10H15N5O10P2 in the cytosol. Phosphomethylpyrimidine kinase THI20 (EC 2.7.4.7), encoded by THI20 [YOL055C].
- thiamin monophosphate_C12H17N4O4PS + ATP_C10H16N5O13P3 <-> thiamin diphosphate_C12H18N4O7P2S + ADP_C10H15N5O10P2 in the cytosol. Thiamin phosphate kinase (EC 2.7.4.16), no gene assigned.
- thiamin diphosphate_C12H18N4O7P2S + ATP_C10H16N5O13P3 -> thiamin triphosphate_C12H19N4O10P3S + ADP_C10H15N5O10P2 in the cytosol. Thiamine pyrophosphokinase (EC 2.7.6.2), encoded by THI80 [YOR143C].
- 4-methyl-5-(2-phosphoethyl)-thiazole_C6H10NO4PS + 4-amino-2-methyl-5-diphosphomethylpyrimidine_C6H11N3O7P2 -> diphosphate_H4O7P2 + thiamin monophosphate_C12H17N4O4PS in the cytosol. Thiamine-phosphate pyrophosphorylase (EC 2.5.1.3), encoded by THI6 [YPL214C].
- thiamin monophosphate_C12H17N4O4PS -> phosphate_H3O4P + thiamin_C12H17N4OS in the cytosol. (DL)-glycerol-3-phosphatase 2 (EC 3.1.3.-), no gene assigned.
- thiamin_C12H17N4OS + ATP_C10H16N5O13P3 -> thiamin diphosphate_C12H18N4O7P2S + AMP_C10H14N5O7P in the cytosol. Thiamine pyrophosphokinase (EC 2.7.6.2), encoded by THI80 [YOR143C].
- 4-amino-5-hydroxymethyl-2-methylpyrimidine_C6H9N3O + ATP_C10H16N5O13P3 -> 4-amino-2-methyl-5-phosphomethylpyrimidine_C6H10N3O4P + ADP_C10H15N5O10P2 in the cytosol. Thiamine biosynthesis protein THI22, encoded by THI22 [YPR121W].
- 4-amino-5-hydroxymethyl-2-methylpyrimidine_C6H9N3O + ATP_C10H16N5O13P3 -> 4-amino-2-methyl-5-phosphomethylpyrimidine_C6H10N3O4P + ADP_C10H15N5O10P2 in the cytosol. Phosphomethylpyrimidine kinase THI21 (EC 2.7.4.7), encoded by THI21 [YPL258C].
- D-glyceraldehyde 3-phosphate_C3H7O6P + pyruvate_C3H4O3 -> 1-deoxy-D-threo-2-pentulose_C5H10O5 + phosphate_H3O4P in the cytosol. Hypothetical enzyme, no gene assigned.
- 1-deoxy-D-threo-2-pentulose_C5H10O5 + L-tyrosine_C9H11NO3 + L-cysteine_C3H7NO2S -> p-methylolphenol_C7H8O2 + 5-(2-hydroxyethyl)-4-methylthiazole_C6H9NOS + CO2_CO2 in the cytosol. ThiE protein, no gene assigned.
- 5-(2-hydroxyethyl)-4-methylthiazole_C6H9NOS + ATP_C10H16N5O13P3 -> 4-methyl-5-(2-phosphoethyl)-thiazole_C6H10NO4PS + ADP_C10H15N5O10P2 in the cytosol. Hydroxyethylthiazole kinase (EC 2.7.1.50), encoded by THI6 [YPL214C].
- 1-deoxy-D-threo-2-pentulose_C5H10O5 + L-tyrosine_C9H11NO3 + L-cysteine_C3H7NO2S -> p-methylolphenol_C7H8O2 + 5-(2-hydroxyethyl)-4-methylthiazole_C6H9NOS + CO2_CO2 in the cytosol. ThiF protein, no gene assigned.
- 1-deoxy-D-threo-2-pentulose_C5H10O5 + L-tyrosine_C9H11NO3 + L-cysteine_C3H7NO2S -> p-methylolphenol_C7H8O2 + 5-(2-hydroxyethyl)-4-methylthiazole_C6H9NOS + CO2_CO2 in the cytosol. ThiG protein, no gene assigned.
- 1-deoxy-D-threo-2-pentulose_C5H10O5 + L-tyrosine_C9H11NO3 + L-cysteine_C3H7NO2S -> p-methylolphenol_C7H8O2 + 5-(2-hydroxyethyl)-4-methylthiazole_C6H9NOS + CO2_CO2 in the cytosol. ThiH protein, no gene assigned.